A KEGG organism pathway
Organism: Thiothrix unzii (Prokaryotes > Bacteria > other Gammaproteobacteria > Thiothrix)
Projected from a reference pathway through KEGG orthologs, so not all of it need apply to this organism.
Only part of this genome's gene assignments is listed here.

Reaction sequence 1
1. Sulfate => Adenylyl sulfate. ATP + Sulfate <=> Diphosphate + Adenylyl sulfate (R00529, EC 2.7.7.4). Catalysed by sulfate adenylyltransferase: J9260_01835, sat (J9260_16715).
2. Adenylyl sulfate => Sulfite. AMP + Sulfite + FAD <=> Adenylyl sulfate + FADH2 (R08553, EC 1.8.99.2). Catalysed by adenylylsulfate reductase, subunit A: J9260_16725; adenylylsulfate reductase, subunit B: aprB (J9260_16720).
3. Sulfite => Protein-trisulfide. Protein-trisulfide + NAD+ + 3 H2O <=> Protein dithiol + Sulfite + NADH + H+ (R00861, EC 1.8.1.22). Catalysed by dissimilatory sulfite reductase alpha subunit: dsrA (J9260_02800); dissimilatory sulfite reductase beta subunit: dsrB (J9260_02805); dissimilatory sulfite reductase flavoprotein subunit: J9260_02840.
4. Protein-trisulfide => Hydrogen sulfide. Hydrogen sulfide + Protein dithiol + 2 p-Benzoquinone <=> Protein-trisulfide + 2 Hydroquinone (R13227, EC 1.8.5.10). Catalysed by [DsrC]-trisulfide reductase subunit M: J9260_02830; [DsrC]-trisulfide reductase subunit K: J9260_02835; [DsrC]-trisulfide reductase subunit J: J9260_02845; [DsrC]-trisulfide reductase subunit O: J9260_02850; [DsrC]-trisulfide reductase subunit P: nrfD (J9260_02855).

Further reactions
- Thiosulfate => Sulfate. Thiosulfate + 5 H2O + 8 Ferricytochrome c <=> 2 Sulfate + 8 Ferrocytochrome c + 10 H+ (R10151). Catalysed by L-cysteine S-thiosulfotransferase: soxA (J9260_11730), soxA (J9260_17005); L-cysteine S-thiosulfotransferase: soxX (J9260_11735), soxX (J9260_17020); S-sulfosulfanyl-L-cysteine sulfohydrolase: soxB (J9260_16955); sulfur-oxidizing protein SoxY: soxY (J9260_17000), soxY (J9260_17015); sulfur-oxidizing protein SoxZ: soxZ (J9260_16995), soxZ (J9260_17010).
- Hydrogen sulfide => Sulfur. Hydrogen sulfide + 2 Ferricytochrome c <=> Sulfur + 2 Ferrocytochrome c + 2 H+ (R09499, EC 1.8.2.3). Catalysed by sulfide dehydrogenase [flavocytochrome c] flavoprotein chain: J9260_03405, J9260_03440, J9260_09910, J9260_09975, J9260_10570.

Name of this pathway: Sulfur cycle - Thiothrix unzii
KEGG pathway tun01320
Class: Pathway map

Modules complete in this genome
- Sulfur oxidation, SOX system, thiosulfate => sulfate (M00595)
- Dissimilatory sulfate reduction, sulfate => H2S (M00596)
